# Other types of O-glycan biosynthesis - Paenibacillus sp. FSL R7-0331
KEGG pathway paee00514
Organism: Paenibacillus sp. FSL R7-0331 (Prokaryotes > Bacteria > Bacilli > Paenibacillus)
Derived from the reference map by orthology, which does not show that the pathway is active here.
Class: Metabolism > Glycan biosynthesis and metabolism

## Reactions
* Dolichyl phosphate D-mannose + [Protein]-L-serine <=> Dolichyl phosphate + G13027 (R07620, EC 2.4.1.109). Catalysed by dolichyl-phosphate-mannose-protein mannosyltransferase: R70331_02845.
